One subsystem of AGORA2 Staphylococcus aureus M0648, a genome-scale metabolic model of Staphylococcus aureus M0648, version 2.01: 5 reactions and 5 genes.

reaction | equation | compartment | EC | gene rule | PMID
Hydroxymethylglutaryl CoA synthase | CoA + H+ + Hydroxymethylglutaryl-CoA ⇌ Acetoacetyl-CoA + Acetyl-CoA + H2O | cytosol | 2.3.3.10 | B457_RS06480 | -
Mevalonate Kinase (ATP) Cytosol | ATP + (R)-mevalonate → (R)-5-phosphonatomevalonate(3-) + ADP + H+ | cytosol | - | B457_RS10340 | -
Phosphomevalonate Kinase, Cytosol | (R)-5-phosphonatomevalonate(3-) + ATP → (R)-5-Diphosphomevalonate + ADP | cytosol | - | B457_RS10350 | -
Diphosphomevalonate Decarboxylase, Cytosol | (R)-5-Diphosphomevalonate + ATP → ADP + CO2 + Isopentenyl diphosphate + phosphate | cytosol | - | B457_RS10345 | -
Isopentenyl-Diphosphate D-Isomerase | Isopentenyl diphosphate ⇌ Dimethylallyl diphosphate | cytosol | 5.3.3.2 | B457_RS05500 | -

Subsystem: Squalene and cholesterol synthesis